gapseq_com (YunliEricHsieh/IMIC): pyrimidine deoxyribonucleosides salvage
Organism: an organism or community that the file does not name
3 reactions and 7 genes.
The model file names no subsystems; reactions are grouped by the subsystem or pathway that their identifiers have in BiGG, VMH, KEGG or MetaCyc, so a group may be only a fragment of its pathway.

reaction | equation | compartment | EC | gene rule | PMID
5,10-Methylenetetrahydrofolate:dUMP C-methyltransferase | 5-10-Methylenetetrahydrofolate-c0 + dUMP-c0 => dTMP-c0 + Dihydrofolate-c0 | c 8 | - | HLX50_22350 | -
TMDSf | H+-c0 + Tetrahydrofolate-c0 + FMN-c0 + dTMP-c0 => 5-10-Methylenetetrahydrofolate-c0 + FMNH2-c0 + dUMP-c0 | c 8 | - | HLX50_07855 | -
TMDSf | 5-10-Methylenetetrahydrofolate-c0 + FMNH2-c0 + dUMP-c0 => H+-c0 + Tetrahydrofolate-c0 + FMN-c0 + dTMP-c0 | c 8 | - | HLX50_05355 or HLX50_09775 or HLX50_10420 or HLX50_18945 or HLX50_19225 | -